A KEGG organism pathway
Organism: Proteus terrae subsp. cibarius (Prokaryotes > Bacteria > Enterobacteria > Proteus)
Genes are placed on KEGG's reference pathway by orthology. The organism may not use every step.

## Reactions
* 2-Hydroxymuconate <=> gamma-Oxalocrotonate (R03966, EC 5.3.2.6). Catalysed by 4-oxalocrotonate tautomerase: F9282_18365.
* Acetaldehyde => Acetyl-CoA. Acetaldehyde + CoA + NAD+ <=> Acetyl-CoA + NADH + H+ (R00228, EC 1.2.1.10). Catalysed by acetaldehyde dehydrogenase / alcohol dehydrogenase: adhE (F9282_10655).
* 2-Hydroxy-5-methyl-cis,cis-muconate <=> 2-Oxo-5-methyl-cis-muconate (R05389, EC 5.3.2.6). Catalysed by 4-oxalocrotonate tautomerase: F9282_18365.
* Phenol => 4-Hydroxybenzoate. 4-Hydroxybenzoate <=> Phenol + CO2 (R01238, EC 4.1.1.61). Catalysed by flavin prenyltransferase: F9282_12590.
* 4-Hydroxyphenylacetate => 3,4-Dihydroxyphenylacetate. 4-Hydroxyphenylacetate + Oxygen + NADH + H+ <=> 3,4-Dihydroxyphenylacetate + NAD+ + H2O (R02698, EC 1.14.14.9). Catalysed by flavin reductase (NADH): hpaC (F9282_03920).
* 1-Hydroxymethylnaphthalene => 1-Naphthaldehyde. 1-Hydroxymethylnaphthalene + NAD+ <=> 1-Naphthaldehyde + NADH + H+ (R06917, EC 1.1.1.1). Catalysed by S-(hydroxymethyl)glutathione dehydrogenase / alcohol dehydrogenase: F9282_04820; acetaldehyde dehydrogenase / alcohol dehydrogenase: adhE; alcohol dehydrogenase: yiaY (F9282_05520).
* (2-Naphthyl)methanol => 2-Naphthaldehyde. (2-Naphthyl)methanol + NAD+ <=> 2-Naphthaldehyde + NADH + H+ (R06927, EC 1.1.1.1). Catalysed by S-(hydroxymethyl)glutathione dehydrogenase / alcohol dehydrogenase: F9282_04820; acetaldehyde dehydrogenase / alcohol dehydrogenase: adhE; alcohol dehydrogenase: yiaY.

Name of this pathway: Degradation of aromatic compounds - Proteus terrae subsp. cibarius
KEGG pathway pcib01220
Class: Pathway map

Microorganisms are known to be capable of degrading diverse chemical substances including man-made chemicals in the environment that are mostly aromatic compounds. This diagram illustrates combination patterns of reaction modules for biodegradation of aromatic compounds, consisting of three main types of ring dihydroxylation modules, followed by meta- or ortho-cleavage modules, together with an optional preprocessing module for converting methyl group to carboxyl group on the aromatic ring.
